KBase model GCF_000011465.1: Purine metabolism
Organism: Prochlorococcus marinus subsp. pastoris str. CCMP1986
33 reactions and 29 genes.
The model file names no subsystems; reactions are grouped by the subsystem or pathway that their identifiers have in BiGG, VMH, KEGG or MetaCyc, so a group may be only a fragment of its pathway.

1. guanosine-3',5'-bis(diphosphate) 3'-diphosphohydrolase (rxn00242_c0), EC 3.1.7.2
   H2O + Guanosine 3',5'-bis(diphosphate) -> PPi + GDP  (cytosol)
   Genes: TX50_RS00990

2. ATP:AMP phosphotransferase (rxn00097_c0), EC 2.7.4.3
   ATP + AMP + H+ <-> 2 ADP  (cytosol)
   Genes: TX50_RS08245

3. 1-(5-Phospho-D-ribosyl)-5-amino-4-imidazolecarboxylate carboxy-lyase (rxn02938_c0), EC 4.1.1.21
   H+ + 5'-Phosphoribosyl-4-carboxy-5-aminoimidazole -> CO2 + AIR  (cytosol)
   Genes: (TX50_RS00870 and TX50_RS03630) or TX50_RS03630 or TX50_RS00870

4. 2-(Formamido)-N1-(5-phosphoribosyl)acetamidine cyclo-ligase (ADP-forming) (rxn02937_c0), EC 6.3.3.1
   ATP + 5'-Phosphoribosylformylglycinamidine <-> ADP + Phosphate + H+ + AIR  (cytosol)
   Genes: TX50_RS08505

5. rxn04457 (rxn04457_c0)
   5-Hydroxy-2-oxo-4-ureido-2,5-dihydro-1H-imidazole-5-carboxylate -> CO2 + (R)-Allantoin  (cytosol)

6. AMP:diphosphate phospho-D-ribosyltransferase (rxn00139_c0), EC 2.4.2.7, 2.4.2.8
   PRPP + Adenine -> PPi + AMP + H+  (cytosol)
   Genes: TX50_RS06015

7. 5-phosphoribosylamine:diphosphate phospho-alpha-D-ribosyltransferase (glutamate-amidating) (rxn00790_c0), EC 2.4.2.14
   H2O + L-Glutamine + PRPP -> PPi + L-Glutamate + H+ + 5-Phosphoribosylamine  (cytosol)
   Genes: TX50_RS00035

8. 5-Phospho-D-ribosylamine:glycine ligase (ADP-forming) (rxn02895_c0), EC 6.3.4.13
   ATP + Glycine + 5-Phosphoribosylamine -> ADP + Phosphate + H+ + GAR  (cytosol)
   Genes: TX50_RS07190

9. 10-Formyltetrahydrofolate:5'-phosphoribosylglycinamide formyltransferase (rxn03004_c0), EC 2.1.2.2
   10-Formyltetrahydrofolate + GAR <-> H+ + Tetrahydrofolate + N-Formyl-GAR  (cytosol)
   Genes: TX50_RS04760

10. 10-Formyltetrahydrofolate:5'-phosphoribosyl-5-amino-4-imidazolecarboxamide formyltransferase (rxn03137_c0), EC 2.1.2.3
   10-Formyltetrahydrofolate + AICAR <-> Tetrahydrofolate + FAICAR  (cytosol)
   Genes: TX50_RS01380

11. IMP 1,2-hydrolase (decyclizing) (rxn00832_c0), EC 2.1.2.3, 3.5.4.10
   H2O + IMP <-> FAICAR  (cytosol)
   Genes: TX50_RS01380

12. 5'-Phosphoribosylformylglycinamide:L-glutamine amido-ligase (ADP-forming) (rxn03084_c0), EC 6.3.5.3
   H2O + ATP + L-Glutamine + N-Formyl-GAR -> ADP + Phosphate + L-Glutamate + H+ + 5'-Phosphoribosylformylglycinamidine  (cytosol)
   Genes: TX50_RS00030 and TX50_RS04165 and TX50_RS04160

13. ATP:GDP phosphotransferase (rxn00237_c0), EC 2.7.4.6
   ATP + GDP <-> ADP + GTP  (cytosol)
   Genes: TX50_RS00245

14. IMP:L-aspartate ligase (GDP-forming) (rxn00838_c0), EC 6.3.4.4
   GTP + L-Aspartate + IMP -> Phosphate + GDP + 2 H+ + Adenylosuccinate  (cytosol)
   Genes: TX50_RS02720

15. N6-(1,2-dicarboxyethyl)AMP AMP-lyase (fumarate-forming) (rxn00800_c0), EC 4.3.2.2
   Adenylosuccinate <-> AMP + Fumarate  (cytosol)
   Genes: TX50_RS07875

16. 1-(5'-Phosphoribosyl)-5-amino-4-(N-succinocarboxamide)-imidazole AMP-lyase (rxn03136_c0), EC 4.3.2.2
   SAICAR <-> H+ + Fumarate + AICAR  (cytosol)
   Genes: TX50_RS07875

17. ATP:(d)GMP phosphotransferase (rxn01509_c0), EC 2.7.4.12, 2.7.4.8
   ATP + H+ + dGMP <-> ADP + dGDP  (cytosol)
   Genes: TX50_RS02510

18. ATP:dGDP phosphotransferase (rxn01353_c0), EC 2.7.4.6
   ATP + dGDP <-> ADP + dGTP  (cytosol)
   Genes: TX50_RS00245

19. 1-(5-Phosphoribosyl)-5-amino-4-carboxyimidazole:L-aspartate ligase (ADP-forming) (rxn03147_c0), EC 6.3.2.6
   ATP + L-Aspartate + 5'-Phosphoribosyl-4-carboxy-5-aminoimidazole -> ADP + Phosphate + H+ + SAICAR  (cytosol)
   Genes: TX50_RS07185

20. ATP:IDP phosphotransferase (rxn00515_c0), EC 2.7.4.6
   ATP + IDP <-> ADP + ITP  (cytosol)
   Genes: TX50_RS00245

21. ADPribose ribophosphohydrolase (rxn00775_c0), EC 3.6.1.-, 3.6.1.13, 3.6.1.21
   H2O + ADPribose -> AMP + 2 H+ + ribose-5-phosphate  (cytosol)
   Genes: TX50_RS01485

22. ATP:sulfate adenylyltransferase (rxn00379_c0), EC 2.7.7.4
   ATP + Sulfate <-> PPi + APS  (cytosol)
   Genes: TX50_RS01170

23. ATP:adenylylsulfate 3'-phosphotransferase (rxn00361_c0), EC 2.7.1.25
   ATP + APS <-> ADP + 3-phosphoadenylylsulfate + H+  (cytosol)
   Genes: TX50_RS00865

24. ATP:GTP 3'-diphosphotransferase (rxn00303_c0), EC 2.7.6.5
   ATP + GTP <-> AMP + 2 H+ + Guanosine 5'-triphosphate,3'-diphosphate  (cytosol)
   Genes: TX50_RS00990

25. Urea amidohydrolase (rxn00101_c0), EC 3.5.1.5
   H2O + 2 H+ + Urea -> CO2 + 2 NH3  (cytosol)
   Genes: (TX50_RS05125 and TX50_RS05130 and TX50_RS05135) or (TX50_RS05150 and TX50_RS05145 and TX50_RS05155 and TX50_RS05140)

26. ATP:dAMP phosphotransferase (rxn01127_c0), EC 2.7.4.11, 2.7.4.3
   ATP + H+ + dAMP <-> ADP + dADP  (cytosol)
   Genes: TX50_RS08245

27. ATP:dADP phosphotransferase (rxn00839_c0), EC 2.7.4.6
   ATP + dADP <-> ADP + dATP  (cytosol)
   Genes: TX50_RS00245

28. IMP:NAD+ oxidoreductase (rxn00834_c0), EC 1.1.1.205
   H2O + NAD + IMP <-> NADH + H+ + XMP  (cytosol)
   Genes: TX50_RS05705

29. Xanthosine-5'-phosphate:L-glutamine amido-ligase (AMP-forming) (rxn00917_c0), EC 6.3.5.2
   H2O + ATP + L-Glutamine + XMP -> PPi + AMP + L-Glutamate + 3 H+ + GMP  (cytosol)

30. ATP:GMP phosphotransferase (rxn00239_c0), EC 2.7.4.8
   ATP + H+ + GMP <-> ADP + GDP  (cytosol)
   Genes: TX50_RS02510

31. 2'-Deoxyguanosine 5'-triphosphate:oxydized-thioredoxin 2'-oxidoreductase (rxn05234_c0), EC 1.17.4.2
   GTP + trdrd -> H2O + dGTP + trdox  (cytosol)

32. 2'-Deoxyadenosine 5'-triphosphate:oxydized-thioredoxin 2'-oxidoreductase (rxn05232_c0), EC 1.17.4.2
   ATP + trdrd -> H2O + dATP + trdox  (cytosol)

33. ATP:adenosine 5'-phosphotransferase (rxn00134_c0), EC 2.7.1.20, 2.7.1.74
   ATP + Adenosine -> ADP + AMP + H+  (cytosol)